Shewanella_baltica_S15_bc12__testmultiplegenomes_RAST_fbamodel_SEED_model (TheMEMOLab/SalmonMicrobialGenomeAtlas_SMGA): Lipopolysaccharide biosynthesis
Organism: Shewanella baltica
17 reactions and 18 genes.
The model file names no subsystems; reactions are grouped by the subsystem or pathway that their identifiers have in BiGG, VMH, KEGG or MetaCyc, so a group may be only a fragment of its pathway.

1. phosphoenolpyruvate D arabinose 5 phosphate C 1 carboxyvinyltransferase phosphate hydrolysing 2 carboxy 2 oxoethyl forming (rxn02331_c0), EC 2.5.1.55, 4.1.2.16
   H2O + Phosphoenolpyruvate + D-Arabinose5-phosphate -> Phosphate + 3-Deoxy-D-manno-octulosonate8-phosphate  (cytosol_0)
   Genes: Shewanella_baltica_S15_bc12__testmultiplegenomes.RAST.CDS.763

2. 3-Deoxy-D-manno-octulosonate-8-phosphate 8-phosphohydrolase (rxn02404_c0), EC 3.1.3.45
   H2O + 3-Deoxy-D-manno-octulosonate8-phosphate -> Phosphate + KDO  (cytosol_0)
   Genes: Shewanella_baltica_S15_bc12__testmultiplegenomes.RAST.CDS.3852

3. CTP:3-deoxy-D-manno-octulosonate cytidylyltransferase (rxn02405_c0), EC 2.7.7.38
   CTP + KDO -> PPi + H+ + CMP-KDO  (cytosol_0)
   Genes: Shewanella_baltica_S15_bc12__testmultiplegenomes.RAST.CDS.2463

4. CMP 3 deoxy D manno oct 2 ulosonate KDO lipid IVA 3 deoxy D manno oct 2 ulosonate transferase (rxn03439_c0), EC 2.4.99.13
   CMP-KDO + KDO-lipid IV(A) <-> CMP + H+ + kdo2-lipid iva  (cytosol_0)
   Genes: Shewanella_baltica_S15_bc12__testmultiplegenomes.RAST.CDS.4677

5. Endotoxin Synthesis (lauroyl transferase) (rxn06865_c0), EC 2.3.1.-, 2.3.1.241
   kdo2-lipid iva + Dodecanoyl-ACP -> Lauroyl-KDO2-lipid IV(A) + ACP  (cytosol_0)
   Genes: Shewanella_baltica_S15_bc12__testmultiplegenomes.RAST.CDS.3610

6. Endotoxin Synthesis (myristoyl transferase) (rxn06848_c0), EC 2.3.1.-
   Lauroyl-KDO2-lipid IV(A) + Myristoyl-ACP -> kdo2-lipid a + ACP  (cytosol_0)
   Genes: Shewanella_baltica_S15_bc12__testmultiplegenomes.RAST.CDS.1983

7. CMP 3 deoxy D manno oct 2 ulosonate lipid IVA 3 deoxy D manno oct 2 ulosonate transferase (rxn03182_c0), EC 2.4.99.12
   CMP-KDO + Lipid IV(A) <-> CMP + H+ + KDO-lipid IV(A)  (cytosol_0)
   Genes: Shewanella_baltica_S15_bc12__testmultiplegenomes.RAST.CDS.4677

8. ATP KDO lipid IVA 3 deoxy alpha D manno oct 2 ulopyranose 4 phosphotransferase (rxn16609_c0), EC 2.7.1.166
   ATP + KDO-lipid IV(A) -> ADP + H+ + 4-O-Phospho-alpha-Kdo-(2->6)-lipid IVA  (cytosol_0)
   Genes: Shewanella_baltica_S15_bc12__testmultiplegenomes.RAST.CDS.4676

9. ATP D glycero beta D manno heptose 7 phosphate 1 phosphotransferase (rxn03918_c0), EC 2.7.1.167
   ATP + D-Glycero-D-manno-heptose7-phosphate -> ADP + H+ + D-Glycero-D-manno-heptose1-7-bisphosphate  (cytosol_0)
   Genes: Shewanella_baltica_S15_bc12__testmultiplegenomes.RAST.CDS.3609 or Shewanella_baltica_S15_bc12__testmultiplegenomes.RAST.CDS.3609

10. D glycero beta D manno heptose 1 7 bisphosphate 7 phosphohydrolase (rxn03919_c0), EC 3.1.3.82
   H2O + D-Glycero-D-manno-heptose1-7-bisphosphate -> Phosphate + D-Glycero-D-manno-heptose1-phosphate  (cytosol_0)
   Genes: Shewanella_baltica_S15_bc12__testmultiplegenomes.RAST.CDS.2750

11. ATP D glycero beta D manno heptose 1 phosphate adenylyltransferase (rxn03916_c0), EC 2.7.7.70
   ATP + D-Glycero-D-manno-heptose1-phosphate -> PPi + ADP-D-glycero-D-manno-heptose  (cytosol_0)
   Genes: Shewanella_baltica_S15_bc12__testmultiplegenomes.RAST.CDS.3609 or Shewanella_baltica_S15_bc12__testmultiplegenomes.RAST.CDS.3609

12. 3 Hydroxytetradecanoly acyl carrier protein UDP N acetyl glucosamine 3 O 3 hydroxytetradecanoyltransferase (rxn06729_c0), EC 2.3.1.129
   UDP-N-acetylglucosamine + H+ + HMA -> UDP-3-O-(beta-hydroxymyristoyl)-N-acetylglucosamine + ACP  (cytosol_0)
   Genes: Shewanella_baltica_S15_bc12__testmultiplegenomes.RAST.CDS.1484 or (Shewanella_baltica_S15_bc12__testmultiplegenomes.RAST.CDS.4306 or Shewanella_baltica_S15_bc12__testmultiplegenomes.RAST.CDS.1817 or Shewanella_baltica_S15_bc12__testmultiplegenomes.RAST.CDS.4307)

13. UDP 3 O 3R 3 hydroxymyristoyl N acetylglucosamine amidohydrolase (rxn03146_c0), EC 3.5.1.108
   H2O + UDP-3-O-(beta-hydroxymyristoyl)-N-acetylglucosamine <-> Acetate + UDP-3-O-(beta-hydroxymyristoyl)-D-glucosamine  (cytosol_0)
   Genes: Shewanella_baltica_S15_bc12__testmultiplegenomes.RAST.CDS.4213

14. 3R 3 hydroxymyristoyl acyl carrier protein UDP 3 O 3R 3 hydroxymyristoyl alpha D glucosamine N acetyltransferase (rxn06723_c0), EC 2.3.1.191
   UDP-3-O-(beta-hydroxymyristoyl)-D-glucosamine + HMA -> UDP-2,3-bis(3-hydroxytetradecanoyl)glucosamine + ACP  (cytosol_0)
   Genes: Shewanella_baltica_S15_bc12__testmultiplegenomes.RAST.CDS.1482

15. UDP 2 3 bis3 hydroxytetradecanoylglucosamine 2 3 bis 3 hydroxytetradecanoyl alpha D glucosaminyl 1 phosphate 2 3 bis3 hydroxytetradecanoyl glucosaminyltransferase (rxn03159_c0), EC 2.4.1.182
   UDP-2,3-bis(3-hydroxytetradecanoyl)glucosamine + Lipid X <-> UDP + Lipid A disaccharide  (cytosol_0)
   Genes: Shewanella_baltica_S15_bc12__testmultiplegenomes.RAST.CDS.1485

16. ATP 2 3 2 3 tetrakis3 hydroxytetradecanoyl D glucosaminyl beta D 1 6 glucosaminyl alpha phosphate 4 O phosphotransferase (rxn03181_c0), EC 2.7.1.130
   ATP + Lipid A disaccharide -> ADP + H+ + Lipid IV(A)  (cytosol_0)
   Genes: Shewanella_baltica_S15_bc12__testmultiplegenomes.RAST.CDS.1714

17. UDP 2 3 bis3R 3 hydroxymyristoyl alpha D glucosamine 2 3 bis3R 3 hydroxymyristoyl beta D glucosaminyl 1 phosphate phosphohydrolase (rxn03130_c0), EC 3.6.1.54
   H2O + UDP-2,3-bis(3-hydroxytetradecanoyl)glucosamine -> 2 H+ + UMP + Lipid X  (cytosol_0)
   Genes: Shewanella_baltica_S15_bc12__testmultiplegenomes.RAST.CDS.1629

Genes: Shewanella_baltica_S15_bc12__testmultiplegenomes.RAST.CDS.1714, Shewanella_baltica_S15_bc12__testmultiplegenomes.RAST.CDS.763, Shewanella_baltica_S15_bc12__testmultiplegenomes.RAST.CDS.3609, Shewanella_baltica_S15_bc12__testmultiplegenomes.RAST.CDS.3852, Shewanella_baltica_S15_bc12__testmultiplegenomes.RAST.CDS.2750, Shewanella_baltica_S15_bc12__testmultiplegenomes.RAST.CDS.1485, Shewanella_baltica_S15_bc12__testmultiplegenomes.RAST.CDS.1983, Shewanella_baltica_S15_bc12__testmultiplegenomes.RAST.CDS.1482, Shewanella_baltica_S15_bc12__testmultiplegenomes.RAST.CDS.4213, Shewanella_baltica_S15_bc12__testmultiplegenomes.RAST.CDS.2463, Shewanella_baltica_S15_bc12__testmultiplegenomes.RAST.CDS.3610, Shewanella_baltica_S15_bc12__testmultiplegenomes.RAST.CDS.4677, Shewanella_baltica_S15_bc12__testmultiplegenomes.RAST.CDS.1484, Shewanella_baltica_S15_bc12__testmultiplegenomes.RAST.CDS.4306, Shewanella_baltica_S15_bc12__testmultiplegenomes.RAST.CDS.1817, Shewanella_baltica_S15_bc12__testmultiplegenomes.RAST.CDS.4307, Shewanella_baltica_S15_bc12__testmultiplegenomes.RAST.CDS.1629, Shewanella_baltica_S15_bc12__testmultiplegenomes.RAST.CDS.4676